One subsystem of B_animalis_subsp_lactis_BI_07 (behzadk/ParaGEM), a genome-scale metabolic model of an organism or community that the file does not name: 3 reactions.
The model file names no subsystems; reactions are grouped by the subsystem or pathway that their identifiers have in BiGG, VMH, KEGG or MetaCyc, so a group may be only a fragment of its pathway.

1. Murein lytic transglycosylase (murein4p3p) (periplasm)
   Two linked disacharide tetrapeptide and tripeptide murein units (uncrosslinked, middle of chain) → N-Acetyl-D-glucosamine(anhydrous)N-Acetylmuramyl-tripeptide + N-Acetyl-D-glucosamine(anhydrous)N-Acetylmuramyl-tetrapeptide  (periplasm)

2. N-Acetyl-D-glucosamine(anhydrous)N-Acetylmuramyl-tripeptide amidase (periplasm)
   N-Acetyl-D-glucosamine(anhydrous)N-Acetylmuramyl-tripeptide + H2O → L-alanine-D-glutamate-meso-2,6-diaminoheptanedioate + N-Acetyl-D-glucosamine(anhydrous)N-Acetylmuramic acid  (periplasm)

3. N-Acetyl-D-glucosamine(anhydrous)N-Acetylmuramyl-tetrapeptide amidase (periplasm)
   N-Acetyl-D-glucosamine(anhydrous)N-Acetylmuramyl-tetrapeptide + H2O → L-alanine-D-glutamate-meso-2,6-diaminoheptanedioate-D-alanine + N-Acetyl-D-glucosamine(anhydrous)N-Acetylmuramic acid  (periplasm)

Subsystem: Murein Recycling